Scerevisiae_iND750 (cnapy-org/metabolic-pathway-maps): Threonine and Lysine Metabolism
Organism: an organism or community that the file does not name
12 reactions.
The model file names no subsystems; reactions are grouped by the subsystem or pathway that their identifiers have in BiGG, VMH, KEGG or MetaCyc, so a group may be only a fragment of its pathway.

- ATP + L-Homoserine -> ADP + H+ + O-Phospho-L-homoserine in the cytosol. homoserine kinase (EC 2.7.1.39), no gene assigned.
- H2O + O-Phospho-L-homoserine -> Phosphate + L-Threonine in the cytosol. threonine synthase (EC 4.2.3.1), no gene assigned.
- Acetaldehyde + Glycine -> L-Threonine in the cytosol. Threonine aldolase (EC 4.1.2.48, 4.1.2.5), no gene assigned.
- L-Threonine -> 2-Oxobutanoate + Ammonium in the mitochondria. L-threonine deaminase, mitochondrial (EC 4.3.1.19), no gene assigned.
- 2-Hydroxybutane-1,2,4-tricarboxylate <-> But-1-ene-1,2,4-tricarboxylate + H2O in the mitochondria. _2-methylcitrate dehydratase, mitochondrial, no gene assigned.
- But-1-ene-1,2,4-tricarboxylate + H2O <-> Homoisocitrate in the mitochondria. homoacontinate hydratase, mitochondrial (EC 4.2.1.114, 4.2.1.36), no gene assigned.
- Homoisocitrate + NAD+ <-> H+ + NADH + Oxaloglutarate in the mitochondria. homoisocitrate dehydrogenase (EC 1.1.1.155, 1.1.1.286, 1.1.1.87), no gene assigned.
- H+ + Oxaloglutarate <-> 2-Oxoadipate + CO2 in the mitochondria. non-enzymatic reaction (EC 1.1.1.286, 1.1.1.87), no gene assigned.
- L-2-Aminoadipate + ATP + H+ + NADH -> L-2-Aminoadipate 6-semialdehyde + AMP + NAD+ + Diphosphate in the cytosol. L-aminoadipate-semialdehyde dehydrogenase (NADH) (EC 1.2.1.31), no gene assigned.
- L-2-Aminoadipate 6-semialdehyde + L-Glutamate + H+ + NADPH <-> H2O + NADP+ + L-Saccharopine in the cytosol. saccharopine dehydrogenase (NADP, L-glutamate forming) (EC 1.5.1.10, 1.5.1.9), no gene assigned.
- H2O + NAD+ + L-Saccharopine <-> 2-Oxoglutarate + H+ + L-Lysine + NADH in the cytosol. saccharopine dehydrogenase (NAD, L-lysine forming) (EC 1.5.1.7), no gene assigned.
- L-2-Aminoadipate + ATP + H+ + NADPH -> L-2-Aminoadipate 6-semialdehyde + AMP + NADP+ + Diphosphate in the cytosol. L-aminoadipate-semialdehyde dehydrogenase (NADPH) (EC 1.2.1.95, 1.2.1.), no gene assigned.